One subsystem of Path2Models BMID000000141834, a genome-scale metabolic model of Corynebacterium diphtheriae (strain INCA 402): 10 reactions and 12 genes.
The model assigns no subsystems; reactions are grouped by the KEGG pathway of their KEGG reaction, so a group may be only a fragment of its pathway. Arrows are two-way because the pipeline did not curate directions.

reaction | equation | compartment | EC | gene rule | PMID
ATP:(R)-glycerate 3-phosphotransferase | H(+) + 3-phospho-D-glycerate + ADP <=> D-glycerate + ATP | intracellular | 2.7.1.31 | CDB402_1453 or MetaCyc_GI1X_1484_MONOMER | -
acyl-CoA:1-acyl-sn-glycerol-3-phosphate 2-O-acyltransferase | a 1,2-diacylglycerol-3-phosphate + CoA <=> 1-acyl-sn-glycerol 3-phosphate + acyl-CoA | intracellular | 2.3.1.51 | CDB402_1522 or MetaCyc_GI1X_1552_MONOMER | -
acyl-CoA:sn-glycerol-3-phosphate 1-O-acyltransferase | CoA + 1-acyl-sn-glycerol 3-phosphate <=> acyl-CoA + sn-glycerol 3-phosphate(2-) | intracellular | 2.3.1.15 | - | -
ATP:glycerol 3-phosphotransferase | H(+) + sn-glycerol 3-phosphate(2-) + ADP <=> ATP + alditol | intracellular | 2.7.1.30 | CDB402_2082 or MetaCyc_GI1X_2133_MONOMER | -
glycerol:NAD+ 2-oxidoreductase | H(+) + NADH(2-) + glycerone <=> NAD(+) + alditol | intracellular | 1.1.1.1, 1.1.1.14, 1.1.1.287, 1.1.1.6, 1.1.99.22 | CDB402_1760 | -
glycerol:NADP+ 2-oxidoreductase (glycerone-forming) | H(+) + glycerone + NADPH <=> NADP(+) + alditol | intracellular | 1.1.1.-, 1.1.1.156 | CDB402_1760 | -
sn-glycerol-3-phosphate phosphohydrolase | H2O + sn-glycerol 3-phosphate(2-) <=> alditol + phosphate | intracellular | 3.1.3.21 | CDB402_2082 | -
1-acylglycerol acylhydrolase | H2O + a monoacylglycerol <=> H(+) + fatty acid anion + alditol | intracellular | 3.1.1.23, 3.1.1.79 | MetaCyc_GI1X_1880_MONOMER | -
triacylglycerol acylhydrolase | H2O + a triacylglycerol <=> H(+) + 1,2-diacyl-sn-glycerol + fatty acid anion | intracellular | 3.1.1.3, 3.1.1.34, 3.1.1.79 | MetaCyc_GI1X_1919_MONOMER or MetaCyc_GI1X_1920_MONOMER | -
ATP:glycerone phosphotransferase | H(+) + ADP + glycerone phosphate <=> ATP + glycerone | intracellular | 2.7.1.29 | CDB402_2194 or CDB402_2195 | -

Subsystem: Glycerolipid metabolism